One subsystem of Generated by homology with MetaCyc database (JunGeng/Microbiota-D3), a genome-scale metabolic model of Parabacteroides merdae ATCC 43184: 3 reactions and 3 genes.

reaction | equation | compartment | EC | gene rule | PMID
(2-amino-4-hydroxy-7,8-dihydropteridin-6-yl)methyl-diphosphate:4-aminobenzoate 2-amino-4-hydroxydihydropteridine-6-methenyltransferase;dihydropteroate synthase | (7,8-dihydropterin-6-yl)methyl diphosphate + 4-aminobenzoate → 7,8-dihydropteroate + diphosphate | system | 2.5.1.15 | folP [WP_005634497.1] | -
dihydrofolate synthetase;folylpolyglutamate synthase | 7,8-dihydropteroate + ATP + L-glutamate → ADP + 7,8-dihydrofolate monoglutamate + H+ + phosphate | system | 6.3.2.12 | DY317_RS00190 [WP_005638087.1] | -
dihydrofolate reductase | DIHYDROFOLATE-GLU-N + NADPH + H+ → NADP+ + H4PteGlun | system | 1.5.1.3 | DY317_RS06290 [WP_005648179.1] | -

Subsystem: tetrahydrofolate biosynthesis